iCN718 strain model 470.2912: Purine metabolism
Organism: Acinetobacter baumannii strain 470.2912
41 reactions and 27 genes.

1. 5'-nucleotidase (AMP) (NTD7), EC 3.1.3.5
   AMP C10H12N5O7P + H2O -> Adenosine + Phosphate  (cytosol)
   Genes: ABAYE1047 or ABAYE1886

2. Adenosine deaminase (ADA), EC 3.5.4.4
   Adenosine + H2O + H+ -> Inosine + Ammonium  (cytosol)
   Genes: ABAYE2601 or ABAYE3101

3. 5'-nucleotidase (dAMP) (NTD6), EC 3.1.3.5, 3.1.3.89
   DAMP C10H12N5O6P + H2O <-> Deoxyadenosine + Phosphate  (cytosol)
   Genes: ABAYE1047 or ABAYE1886

4. Deoxyadenosine deaminase (DADA), EC 3.5.4.4
   Deoxyadenosine + H2O + H+ <-> Deoxyinosine + Ammonium  (cytosol)
   Genes: ABAYE2601 or ABAYE3101

5. Nucleoside diphosphate kinase  ATPIDP (NDPK9), EC 2.7.4.6
   ATP C10H12N5O13P3 + IDP C10H11N4O11P2 <-> ADP C10H12N5O10P2 + ITP C10H11N4O14P3  (cytosol)
   Genes: ABAYE3267

6. Nucleoside triphosphate pyrophosphorylase (itp) (NTPP9), EC 3.6.1.-, 3.6.1.8, 3.6.1.9
   H2O + ITP C10H11N4O14P3 -> H+ + IMP + Diphosphate  (cytosol)
   Genes: ABAYE3179

7. 5'-nucleotidase (IMP) (NTD11), EC 3.1.3.5, 3.1.3.99
   H2O + IMP -> Inosine + Phosphate  (cytosol)
   Genes: ABAYE1047 or ABAYE1886

8. Nucleoside-diphosphate kinase (ATP dIDP) (NDPK10), EC 2.7.4.6
   ATP C10H12N5O13P3 + DIDP; 2'-deoxyinosine-5'-diphosphate(3-) <-> ADP C10H12N5O10P2 + DITP(4-)  (cytosol)
   Genes: ABAYE3267

9. Nucleoside triphosphate pyrophosphorylase (ditp) (NTPP10), EC 3.6.1.-, 3.6.1.66
   DITP(4-) + H2O -> DIMP C10H12N4O7P + H+ + Diphosphate  (cytosol)
   Genes: ABAYE3179

10. GTP diphosphokinase (GTPDPK), EC 2.7.6.5
   ATP C10H12N5O13P3 + GTP C10H12N5O14P3 -> AMP C10H12N5O7P + Guanosine 3'-diphosphate 5'-triphosphate + H+  (cytosol)
   Genes: ABAYE3181

11. Guanosine-3',5'-bis(diphosphate) 3'-diphosphatase (PPGPPDP), EC 3.1.7.2
   H2O + Guanosine 3',5'-bis(diphosphate) <-> GDP C10H12N5O11P2 + Diphosphate  (cytosol)
   Genes: ABAYE0310

12. Adenylate kinase (ADK1), EC 2.7.4.3
   AMP C10H12N5O7P + ATP C10H12N5O13P3 <-> 2 ADP C10H12N5O10P2  (cytosol)
   Genes: ABAYE2767

13. Ribonucleoside-diphosphate reductase (ADP) (RNDR1), EC 1.17.4.1
   ADP C10H12N5O10P2 + Reduced thioredoxin -> DADP C10H12N5O9P2 + H2O + Oxidized thioredoxin  (cytosol)
   Genes: ABAYE3065 and ABAYE3067

14. Nucleoside-diphosphate kinase (ATP:dADP) (NDPK8), EC 2.7.4.6
   ATP C10H12N5O13P3 + DADP C10H12N5O9P2 <-> ADP C10H12N5O10P2 + DATP C10H12N5O12P3  (cytosol)
   Genes: ABAYE3267

15. Guanylate kinase  GMPdATP (GK2), EC 2.7.4.8
   DATP C10H12N5O12P3 + GMP C10H12N5O8P <-> DADP C10H12N5O9P2 + GDP C10H12N5O11P2  (cytosol)
   Genes: ABAYE0312

16. Deoxyadenylate kinase (DADK), EC 2.7.4.11, 2.7.4.13, 2.7.4.3
   ATP C10H12N5O13P3 + DAMP C10H12N5O6P <-> ADP C10H12N5O10P2 + DADP C10H12N5O9P2  (cytosol)
   Genes: ABAYE2767

17. Nucleoside-diphosphate kinase (ATP:GDP) (NDPK1), EC 2.7.4.6
   ATP C10H12N5O13P3 + GDP C10H12N5O11P2 <-> ADP C10H12N5O10P2 + GTP C10H12N5O14P3  (cytosol)
   Genes: ABAYE3267

18. Ribonucleoside-diphosphate reductase (GDP) (RNDR2), EC 1.17.4.1
   GDP C10H12N5O11P2 + Reduced thioredoxin -> DGDP C10H12N5O10P2 + H2O + Oxidized thioredoxin  (cytosol)
   Genes: ABAYE3065 and ABAYE3067

19. Deoxyguanylate kinase (dGMP:ATP) (DGK1), EC 2.7.4.12, 2.7.4.13, 2.7.4.8
   ATP C10H12N5O13P3 + DGMP C10H12N5O7P <-> ADP C10H12N5O10P2 + DGDP C10H12N5O10P2  (cytosol)
   Genes: ABAYE0312

20. Nucleoside-diphosphate kinase (ATP:dGDP) (NDPK5), EC 2.7.4.6
   ATP C10H12N5O13P3 + DGDP C10H12N5O10P2 <-> ADP C10H12N5O10P2 + DGTP C10H12N5O13P3  (cytosol)
   Genes: ABAYE3267

21. Nucleoside triphosphate tripolyhydrolase (NTPTP1), EC 3.1.5.1
   DGTP C10H12N5O13P3 + H2O -> Deoxyguanosine + Inorganic triphosphate  (cytosol)
   Genes: ABAYE0911

22. 5'-nucleotidase (dGMP) (NTD8), EC 3.1.3.5, 3.1.3.89
   DGMP C10H12N5O7P + H2O <-> Deoxyguanosine + Phosphate  (cytosol)
   Genes: ABAYE1047 or ABAYE1886

23. Nucleoside triphosphate pyrophosphorylase (dgtp) (NTPP1), EC 3.6.1.-, 3.6.1.19, 3.6.1.9
   DGTP C10H12N5O13P3 + H2O -> DGMP C10H12N5O7P + H+ + Diphosphate  (cytosol)
   Genes: ABAYE3179

24. ADPribose diphosphatase (ADPRDP), EC 3.6.1.13
   ADPribose C15H21N5O14P2 + H2O -> AMP C10H12N5O7P + 2 H+ + Alpha-D-Ribose 5-phosphate  (cytosol)
   Genes: ABAYE3519

25. Phosphoribosylpyrophosphate synthetase (PRPPS), EC 2.7.6.1
   ATP C10H12N5O13P3 + Alpha-D-Ribose 5-phosphate <-> AMP C10H12N5O7P + H+ + 5-Phospho-alpha-D-ribose 1-diphosphate  (cytosol)
   Genes: ABAYE1789 or ABAYE2981

26. Hypoxanthine phosphoribosyltransferase (Hypoxanthine) (HXPRT), EC 2.4.2.8
   Hypoxanthine + 5-Phospho-alpha-D-ribose 1-diphosphate -> IMP + Diphosphate  (cytosol)
   Genes: ABAYE3887

27. Xanthine phosphoribosyltransferase (XPPT), EC 2.4.2.22, 2.4.2.8
   5-Phospho-alpha-D-ribose 1-diphosphate + Xanthine -> Diphosphate + Xanthosine 5'-phosphate  (cytosol)
   Genes: ABAYE3887

28. 5'-nucleotidase (XMP) (NTD10), EC 3.1.3.5
   H2O + Xanthosine 5'-phosphate -> Phosphate + Xanthosine  (cytosol)
   Genes: ABAYE1047 or ABAYE1886

29. Adenine phosphoribosyltransferase (ADPT), EC 2.4.2.7, 2.4.2.8
   Adenine + 5-Phospho-alpha-D-ribose 1-diphosphate <-> AMP C10H12N5O7P + Diphosphate  (cytosol)
   Genes: ABAYE3887

30. Ap4A hydrolase (AP4AH), EC 3.6.1.41
   P1,P4-Bis(5'-adenosyl) tetraphosphate + H2O -> 2 ADP C10H12N5O10P2 + 2 H+  (cytosol)
   Genes: ABAYE0491

31. Hypoxanthine dehydrogenase (HXAND), EC 1.17.1.4
   H2O + Hypoxanthine + NAD+ <-> H+ + NADH + Xanthine  (cytosol)
   Genes: ABAYE1114 and ABAYE1115

32. Xanthine dehydrogenase (XAND), EC 1.17.1.4
   H2O + NAD+ + Xanthine <-> H+ + NADH + Urate C5H4N4O3  (cytosol)
   Genes: ABAYE1114 and ABAYE1115

33. Guanine deaminase (GUAD), EC 3.5.4.3
   Guanine + H2O + H+ <-> Ammonium + Xanthine  (cytosol)
   Genes: ABAYE2396 or ABAYE3885

34. Polyphosphate phosphohydrolase (PPPPH)
   Guanosine 3,5-bis(diphosphate) + H+ + Phosphate -> Guanosine 3'-diphosphate 5'-triphosphate + H2O  (cytosol)
   Genes: ABAYE3154

35. Nucleoside triphosphate pyrophosphorylase (gtp) (NTPP2), EC 3.6.1.-, 3.6.1.8, 3.6.1.9
   GTP C10H12N5O14P3 + H2O -> GMP C10H12N5O8P + H+ + Diphosphate  (cytosol)
   Genes: ABAYE3179

36. 5'-nucleotidase (GMP) (NTD9), EC 3.1.3.5
   GMP C10H12N5O8P + H2O -> Guanosine + Phosphate  (cytosol)
   Genes: ABAYE1047 or ABAYE1886

37. Nucleoside triphosphate pyrophosphorylase (xtp) (NTPP11), EC 3.6.1.-, 3.6.1.66
   H2O + XTP -> H+ + Diphosphate + Xanthosine 5'-phosphate  (cytosol)
   Genes: ABAYE3179

38. Phosphoribosylaminoimidazole carboxylase (AIRCr), EC 4.1.1.21
   5-amino-1-(5-phospho-D-ribosyl)imidazole + CO2 <-> 5-amino-1-(5-phospho-D-ribosyl)imidazole-4-carboxylate + H+  (cytosol)
   Genes: ABAYE1027

39. ATPB
   ATP C10H12N5O13P3 -> ADP C10H12N5O10P2 + Phosphate  (cytosol)
   Genes: ABAYE3296

40. ATAH_1
   Allantoate + H2O + H+ <-> (-)-Ureidoglycolate + Urea CH4N2O  (cytosol)
   Genes: ABAYE2292

41. Ureidoglycolate hydrolase (UGLYCH), EC 3.5.1.116, 3.5.3.19
   H2O + 2 H+ + (-)-Ureidoglycolate -> CO2 + Glyoxylate + 2 Ammonium  (cytosol)
   Genes: ABAYE0127